A KEGG organism pathway
Organism: Corynebacterium diphtheriae BH8 (Prokaryotes > Bacteria > Actinomycetota > Corynebacterium)
The steps and any description are KEGG's general ones. This genome's genes are matched to them by orthology.

Interactions and regulation (reference wiring, genes placed by orthology):
* Key: -> activation, -| inhibition, => induced expression, =| repressed expression, --- binding, -+- dissociation, ..> indirect effect, -/- lost interaction, ... state change.
* Lipopolysaccharide is linked to the complex of CDBH8_0176 [wzt] + rfbA (relation type not given)
* Hemine is linked to the complex of hrtA + hrtB (relation type not given)
* Fe3+ is linked to the complex of CDBH8_0233 [afuC] + CDBH8_0234 [afuB] + CDBH8_0235 [afuA] (relation type not given)
* Molybdate is linked to the complex of molB + molA (relation type not given)
* Maltose/Maltodextrin is linked to CDBH8_0491 [msmX] (relation type not given)
* Betaine/Choline/L-Proline is linked to the complex of opuBA + opuBB/opuBD + CDBH8_0160 [opuC] (relation type not given)
* Galactose oligosaccharide/Cyclomaltodextrin/Maltodextrin is linked to the complex of CDBH8_0491 [msmX] + CDBH8_0488 [ganQ] + CDBH8_0487 [ganP] + CDBH8_0486 [cycB] (relation type not given)
* Melibiose/Raffinose/Isomaltotriose is linked to CDBH8_0491 [msmX] (relation type not given)
* Mannitol/D-Sorbitol is linked to CDBH8_0491 [msmX] (relation type not given)
* D-Methionine is linked to the complex of metN + metI + metQ1/metQ2 (relation type not given)
* Sucrose/Maltose/alpha,alpha-Trehalose is linked to CDBH8_0491 [msmX] (relation type not given)
* Oligopeptide is linked to the complex of dppD + dppC + CDBH8_0923 [oppB] + CDBH8_0922 [oppA] (relation type not given)
* Cellobiose is linked to CDBH8_0491 [msmX] (relation type not given)
* alpha-1,5-L-Arabinobiose/alpha-1,5-L-Arabinotriose/alpha-1,5-L-Arabinotetraose is linked to CDBH8_0491 [msmX] (relation type not given)
* Chitobiose is linked to CDBH8_0491 [msmX] (relation type not given)
* Coelichelin/Fe-enterobactin is linked to the complex of frgD/irp1A + frgA/irp1B + frgC/irp1D + frgB/irp1C (relation type not given)
* D-Glucose/D-Mannose is linked to CDBH8_0491 [msmX] (relation type not given)
* Zinc cation/Manganese/Fe2+ is linked to the complex of iutB + iutD + iutC + iutA/iutE (relation type not given)
* Biotin is linked to the complex of bioN + bioM + bioY (relation type not given)
* Biotin is linked to the complex of CDBH8_0907 [ecfT]/CDBH8_2338 [ecfT] + bioY (relation type not given)

Genes:
* molA (CDBH8_0447): putative molybdate transport system solute-binding protein [K02020]
* molB (CDBH8_0433): molybdate transport system permease protein [K02017, K02018; EC 7.3.2.5]
* CDBH8_0235: ABC transporter substrate-binding protein [K02012]
* CDBH8_0234: ABC transporter permease protein [K02011]
* CDBH8_0233: ABC transporter ATP-binding protein [K02010; EC 7.2.2.7]
* CDBH8_0160: putative secreted protein [K05845]
* opuBB (CDBH8_0100): choline transport system permease protein [K05846]
* opuBD (CDBH8_0101): choline transport system permease protein [K05846]
* opuBA (CDBH8_0102): choline transport system ATP-binding protein [K05847; EC 7.6.2.9]
* CDBH8_0491: putative sugar ABC transport syste ATP-binding protein [K10112; EC 7.5.2.-]
* CDBH8_0486: putative sugar-binding secreted protein [K15770]
* CDBH8_0487: putative sugar ABC transport system membrane protein [K15771]
* CDBH8_0488: putative sugar ABC transport system membrane protein [K15772]
* metQ1 (CDBH8_0564): D-methionine-binding lipoprotein [K02073]
* metQ2 (CDBH8_0565): D-methionine-binding lipoprotein [K02073]
* metI (CDBH8_0562): D-methionine transport system permease protein [K02072]
* metN (CDBH8_0563): methionine import ATP-binding protein [K02071]
* CDBH8_0922: putative peptide transport system secreted protein [K15580]
* CDBH8_0923: putative peptide transport system membrane protein [K15581]
* dppC (CDBH8_0924): putative peptide transport system membrane protein [K15582]
* dppD (CDBH8_0925): putative peptide ABC transport system ATP-binding protein [K10823, K15583]
* frgD (CDBH8_1038): iron-siderophore uptake system exported solute-binding component [K25286]
* irp1A (CDBH8_2111): ABC-type Fe3+-hydroxamate transport system, periplasmic component [K25286]
* frgA (CDBH8_1037): putative iron-siderophore uptake system transmembrane component [K23186]
* irp1B (CDBH8_2110): ABC-type Fe3+-siderophore transport system, permease component [K23186]
* frgB (CDBH8_1036): iron-siderophore uptake system transmembrane component [K23187]
* irp1C (CDBH8_2109): ABC-type Fe3+-siderophore transport system, permease component [K23187]
* frgC (CDBH8_1035): iron-siderophore uptake system ATP-binding component [K23188; EC 7.2.2.17, 7.2.2.-]
* irp1D (CDBH8_2108): ABC-type Fe3+-siderophore transport system, ATP-binding protein [K23188; EC 7.2.2.17, 7.2.2.-]
* iutA (CDBH8_0171): ABC-type iron uptake system periplasmic component [K11707]
* iutE (CDBH8_0175): ABC-type iron uptake system substrate-binding protein [K11707]
* iutC (CDBH8_0173): ABC-type iron uptake system membrane protein [K11708]
* iutD (CDBH8_0174): ABC-type iron uptake system membrane protein [K11709]
* iutB (CDBH8_0172): ABC-type iron uptake system ATP-binding protein [K11710; EC 7.2.2.5]
* bioY (CDBH8_1446): BioY family protein [K03523]
* bioN (CDBH8_1448): methionine ABC transport system permease protein [K16783]
* bioM (CDBH8_1447): methionine ABC transport system ATP-binding protein [K16784; EC 7.6.2.-]
* CDBH8_0907: ABC transporter permease protein [K16785]
* CDBH8_2338: putative integral membrane transport protein [K16785]
* rfbA (CDBH8_0177): O-antigen export system permease protein rfbA [K09690]
* CDBH8_0176: ABC transporter ATP-binding protein [K09691; EC 7.5.2.14]
* hrtB (CDBH8_2320): ABC transporter system involved in hemin toxicity inner membrane protein [K09813]
* hrtA (CDBH8_2319): ABC transporter system involved in hemin toxicity ATP-binding protein [K09814; EC 7.6.2.-]
* CDBH8_0094: putative membrane protein [K20491]
* CDBH8_0095: ABC transporter ATP-binding protein [K20490]
* ftsX (CDBH8_0740): cell division protein FtsX [K09811]
* ftsE (CDBH8_0739): cell division ATP-binding protein [K09812]
* CDBH8_1877: ABC transporter ATP-binding protein [K16012]
* CDBH8_1876: ABC transporter ATP-binding protein [K16013]

Name of this pathway: ABC transporters - Corynebacterium diphtheriae BH8
KEGG pathway cdb02010
Class: Environmental Information Processing > Membrane transport

The ATP-binding cassette (ABC) transporters form one of the largest known protein families, and are widespread in bacteria, archaea, and eukaryotes. They couple ATP hydrolysis to active transport of a wide variety of substrates such as ions, sugars, lipids, sterols, peptides, proteins, and drugs. The structure of a prokaryotic ABC transporter usually consists of three components; typically two integral membrane proteins each having six transmembrane segments, two peripheral proteins that bind and hydrolyze ATP, and a periplasmic (or lipoprotein) substrate-binding protein. Many of the genes for the three components form operons as in fact observed in many bacterial and archaeal genomes. On the other hand, in a typical eukaryotic ABC transporter, the membrane spanning protein and the ATP-binding protein are fused, forming a multi-domain protein with the membrane-spanning domain (MSD) and the nucleotide-binding domain (NBD).
